AGORA2 Rahnella aquatilis DLL7529: Pyruvate metabolism
Organism: Rahnella aquatilis DLL7529
20 reactions and 23 genes.

reaction | equation | compartment | EC | gene rule | PMID
aldehyde dehydrogenase (aminoacetaldehyde, nad[c]) | Aminoacetaldehyde + H2O + NAD+ ⇌ Glycine + 2 H+ + NADH | cytosol | 1.2.1.3 | C2125_RS07000 | -
acetate kinase | Acetate + ATP ⇌ Acetyl phosphate + ADP | cytosol | 2.7.2.1 | C2125_RS13370 or C2125_RS08225 | -
phosphotransacetylase | Acetyl-CoA + phosphate ⇌ Acetyl phosphate + CoA | cytosol | 2.3.1.8 | C2125_RS08220 | -
acetoin dehydrogenase | (R)-Acetoin + NAD+ → Diacetyl + H+ + NADH | cytosol | 1.1.1.5 | C2125_RS17275 | -
2-Oxogluterate synthase | CO2 + NADH + Succinyl-CoA → 2-Oxoglutarate + CoA + NAD+ | cytosol | 1.2.4.2, 1.8.1.4, 2.3.1.61 | C2125_RS00745 or C2125_RS00740 | -
alcohol dehydrogenase (glycerol) | D-Glyceraldehyde + H+ + NADH ⇌ Glycerol + NAD+ | cytosol | 1.1.1.1 | C2125_RS10820 or C2125_RS02200 | -
Hydroxyacylglutathione Hydrolase | H2O + (R)-S-lactoylglutathionate(1-) → Reduced glutathione + H+ + D-lactate | cytosol | 3.1.2.6 | C2125_RS14700 | -
D-Lactate dehydrogenase irreversible | 2 Ferricytochrome c + D-lactate → 2 Ferrocytochrome C + 2 H+ + Pyruvate | cytosol | 1.1.2.4, 1.1.2.5 | C2125_RS14245 | -
D-Lactate Dehydrogenase | D-lactate + NAD+ ⇌ H+ + NADH + Pyruvate | cytosol | 1.1.1.28 | C2125_RS14245 | -
pyruvate formate lyase | CoA + Pyruvate → Acetyl-CoA + Formate | cytosol | 2.3.1.54 | (C2125_RS02305 or C2125_RS13345) or C2125_RS13340 | -
acetaldehyde dehydrogenase (acetylating) | Acetaldehyde + CoA + NAD+ ⇌ Acetyl-CoA + H+ + NADH | cytosol | 1.2.1.10 | - | -
Acetyl-CoA:carbon-dioxide ligase (ADP-forming) | Acetyl-CoA + Carboxybiotin-carboxyl-carrier protein → Holocarboxylase (biotin covalent bound to Lys residue of apoC) + Malonyl-CoA | cytosol | 6.4.1.2 | C2125_RS08105 and C2125_RS16795 | -
pyruvate decarboxylase | H+ + Pyruvate → Acetaldehyde + CO2 | cytosol | 4.1.1.1 | C2125_RS07635 | -
D-lactate dehydrogenase | D-lactate + Ubiquinone-8 → Pyruvate + Ubiquinol-8 | cytosol | 1.1.2.4 | C2125_RS14245 | -
Lactaldehyde Dehydrogenase | H2O + (S)-lactaldehyde + NAD+ → 2 H+ + L-lactate + NADH | cytosol | 1.2.1.22 | C2125_RS02825 or C2125_RS05175 | -
L-Lactate dehydrogenase, irreversible | 2 Ferricytochrome c + L-lactate → 2 Ferrocytochrome C + 2 H+ + Pyruvate | cytosol | - | C2125_RS12990 or C2125_RS01295 | -
L-Lactate dehydrogenase (ubiquinone) | L-lactate + Ubiquinone-8 → Pyruvate + Ubiquinol-8 | cytosol | 1.1.2.3 | C2125_RS01295 or C2125_RS12990 | -
L-Lactate dehydrogenase (menaquinone) | L-lactate + Menaquinone 8 → Menaquinol 8 + Pyruvate | cytosol | 1.1.2.3 | C2125_RS01295 or C2125_RS12990 | -
Malic Enzyme (NADP) | L-malate + NADP+ → CO2 + NADPH + Pyruvate | cytosol | 1.1.1.40 | C2125_RS00500 | -
phosphoenolpyruvate carboxylase, reversible | H+ + Oxaloacetate + phosphate ⇌ CO2 + H2O + Phosphoenolpyruvate | cytosol | 4.1.1.31 | C2125_RS12460 | -

Genes: C2125_RS07000, C2125_RS08105, C2125_RS16795, C2125_RS13370, C2125_RS08225, C2125_RS17275, C2125_RS00745, C2125_RS00740, C2125_RS10820, C2125_RS02200, C2125_RS14245, C2125_RS14700, C2125_RS02825, C2125_RS05175, C2125_RS12990, C2125_RS01295, C2125_RS00500, C2125_RS02305, C2125_RS13345, C2125_RS13340, C2125_RS12460, C2125_RS08220, C2125_RS07635